ecoli (brunosate21-a11y/Metabolic-Modeling-Workflow.): Transport, Outer Membrane Porin (part 1 of 2)
Organism: an organism or community that the file does not name
274 reactions and 13 genes.
The model file names no subsystems; reactions are grouped by the subsystem or pathway that their identifiers have in BiGG, VMH, KEGG or MetaCyc, so a group may be only a fragment of its pathway.

reaction | equation | compartment | EC | gene rule | PMID
12PPDRtex: (R)-Propane-1,2-diol transport via diffusion (extracellular to periplasm) | (R)-Propane-1,2-diol [extracellular space] ⇌ (R)-Propane-1,2-diol [periplasm] | several | - | NP_414776.1 or NP_415449.1 or NP_415895.1 or NP_416719.1 or YP_009518782.1 | -
12PPDStex: (S)-Propane-1,2-diol transport via diffusion (extracellular to periplasm) | (S)-Propane-1,2-diol [extracellular space] ⇌ (S)-Propane-1,2-diol [periplasm] | several | - | NP_414776.1 or NP_415449.1 or NP_415895.1 or NP_416719.1 or YP_009518782.1 | -
23CAMPtex: 23cAMP transport via diffusion (extracellular to periplasm) | 2',3'-Cyclic AMP [extracellular space] ⇌ 2',3'-Cyclic AMP [periplasm] | several | - | NP_414776.1 or NP_415449.1 or NP_415895.1 or NP_416719.1 or YP_009518782.1 | -
23CCMPtex: 23cCMP transport via diffusion (extracellular to periplasm) | 2',3'-Cyclic CMP [extracellular space] ⇌ 2',3'-Cyclic CMP [periplasm] | several | - | NP_414776.1 or NP_415449.1 or NP_415895.1 or NP_416719.1 or YP_009518782.1 | -
23CGMPtex: 23cGMP transport via diffusion (extracellular to periplasm) | 2',3'-Cyclic GMP [extracellular space] ⇌ 2',3'-Cyclic GMP [periplasm] | several | - | NP_414776.1 or NP_415449.1 or NP_415895.1 or NP_416719.1 or YP_009518782.1 | -
23CUMPtex: 23cUMP transport via diffusion (extracellular to periplasm) | 2',3'-Cyclic UMP [extracellular space] ⇌ 2',3'-Cyclic UMP [periplasm] | several | - | NP_414776.1 or NP_415449.1 or NP_415895.1 or NP_416719.1 or YP_009518782.1 | -
23DAPPAtex: 2,3-diaminopropionate transport via diffusion | 2,3-diaminopropionate [extracellular space] ⇌ 2,3-diaminopropionate [periplasm] | several | - | NP_414776.1 or NP_415449.1 or NP_415895.1 or NP_416719.1 or YP_009518782.1 | -
26DAHtex: Meso-2,6-Diaminoheptanedioate transport via diffusion (extracellular to periplasm) | Meso-2,6-Diaminoheptanedioate [extracellular space] ⇌ Meso-2,6-Diaminoheptanedioate [periplasm] | several | - | NP_414776.1 or NP_415449.1 or NP_415895.1 or NP_416719.1 or YP_009518782.1 | -
34dhpactex: Dihydroxyphenylacetaldehyde transport via diffusion (extracellular to periplasm) | 3,4-Dihydroxyphenylacetaldehyde [extracellular space] ⇌ 3,4-Dihydroxyphenylacetaldehyde [periplasm] | several | - | NP_414776.1 or NP_415449.1 or NP_415895.1 or NP_416719.1 or YP_009518782.1 | -
3AMPtex: 3AMP transport via diffusion (extracellular to periplasm) | 3 AMP [extracellular space] ⇌ 3 AMP [periplasm] | several | - | NP_414776.1 or NP_415449.1 or NP_415895.1 or NP_416719.1 or YP_009518782.1 | -
3CMPtex: 3CMP transport via diffusion (extracellular to periplasm) | 3 CMP [extracellular space] ⇌ 3 CMP [periplasm] | several | - | NP_414776.1 or NP_415449.1 or NP_415895.1 or NP_416719.1 or YP_009518782.1 | -
3GMPtex: 3GMP transport via diffusion (extracellular to periplasm) | Guanosine 3 phosphate [extracellular space] ⇌ Guanosine 3 phosphate [periplasm] | several | - | NP_414776.1 or NP_415449.1 or NP_415895.1 or NP_416719.1 or YP_009518782.1 | -
3PEPTtex: LalaDgluMdap (tripeptide) transport via diffusion (extracellular to periplasm) | L-alanine-D-glutamate-meso-2,6-diaminoheptanedioate [extracellular space] ⇌ L-alanine-D-glutamate-meso-2,6-diaminoheptanedioate [periplasm] | several | - | NP_414776.1 or NP_415449.1 or NP_415895.1 or NP_416719.1 or YP_009518782.1 | -
3UMPtex: 3UMP transport via diffusion (extracellular to periplasm) | 3 UMP [extracellular space] ⇌ 3 UMP [periplasm] | several | - | NP_414776.1 or NP_415449.1 or NP_415895.1 or NP_416719.1 or YP_009518782.1 | -
4HOXPACDtex: 4-hydroxyphenylacetaldehyde transport via diffusion (extracellular to periplasm) | 4-Hydroxyphenylacetaldehyde [extracellular space] ⇌ 4-Hydroxyphenylacetaldehyde [periplasm] | several | - | NP_414776.1 or NP_415449.1 or NP_415895.1 or NP_416719.1 or YP_009518782.1 | -
4PEPTtex: LalaDgluMdapDala (pentapeptide) transport via diffusion (extracellular to periplasm) | L-alanine-D-glutamate-meso-2,6-diaminoheptanedioate-D-alanine [extracellular space] ⇌ L-alanine-D-glutamate-meso-2,6-diaminoheptanedioate-D-alanine [periplasm] | several | - | NP_414776.1 or NP_415449.1 or NP_415895.1 or NP_416719.1 or YP_009518782.1 | -
5DGLCNtex: 5-Dehydro-D-gluconate transport via diffusion (extracellular to periplasm) | 5-Dehydro-D-gluconate [extracellular space] ⇌ 5-Dehydro-D-gluconate [periplasm] | several | - | NP_414776.1 or NP_415449.1 or NP_415895.1 or NP_416719.1 or YP_009518782.1 | -
ABUTtex: 4-aminobutyrate transport via diffusion (extracellular to periplasm) | 4-Aminobutanoate [extracellular space] ⇌ 4-Aminobutanoate [periplasm] | several | - | NP_414776.1 or NP_415449.1 or NP_415895.1 or NP_416719.1 or YP_009518782.1 | -
ACACtex: Acetoacetate transport via diffusion (extracellular to periplasm) | Acetoacetate [extracellular space] ⇌ Acetoacetate [periplasm] | several | - | NP_414776.1 or NP_415449.1 or NP_415895.1 or NP_416719.1 or YP_009518782.1 | -
ACALDtex: Acetaldehyde transport via diffusion (extracellular to periplasm) | Acetaldehyde [extracellular space] ⇌ Acetaldehyde [periplasm] | several | - | NP_414776.1 or NP_415449.1 or NP_415895.1 or NP_416719.1 or YP_009518782.1 | -
ACGAL1Ptex: N-acetyl-D-galactosamine 1-phosphate transport via diffusion (extracellular to periplasm) | N-Acetyl-D-galactosamine 1-phosphate [extracellular space] ⇌ N-Acetyl-D-galactosamine 1-phosphate [periplasm] | several | - | NP_414776.1 or NP_415449.1 or NP_415895.1 or NP_416719.1 or YP_009518782.1 | -
ACGALtex: N-acetyl-D-galactosamine transport via diffusion (extracellular to periplasm) | N-Acetyl-D-galactosamine [extracellular space] ⇌ N-Acetyl-D-galactosamine [periplasm] | several | - | NP_414776.1 or NP_415449.1 or NP_415895.1 or NP_416719.1 or YP_009518782.1 | -
ACGAM1Ptex: N-acetyl-D-glucosamine 1-phosphate transport via diffusion (extracellular to periplasm) | N-Acetyl-D-glucosamine 1-phosphate [extracellular space] ⇌ N-Acetyl-D-glucosamine 1-phosphate [periplasm] | several | - | NP_414776.1 or NP_415449.1 or NP_415895.1 or NP_416719.1 or YP_009518782.1 | -
ACGAtex: N-Acetyl-D-glucosamine transport via diffusion (extracellular to periplasm) | N-Acetyl-D-glucosamine [extracellular space] ⇌ N-Acetyl-D-glucosamine [periplasm] | several | - | NP_414776.1 or NP_415449.1 or NP_415895.1 or NP_416719.1 or YP_009518782.1 | -
ACMANAtex: N-acetyl-D-mannosamine transport via diffusion (extracellular to periplasm) | N-Acetyl-D-mannosamine [extracellular space] ⇌ N-Acetyl-D-mannosamine [periplasm] | several | - | NP_414776.1 or NP_415449.1 or NP_415895.1 or NP_416719.1 or YP_009518782.1 | -
ACMUMtex: N-acetylmuramate transport via diffusion (extracellular to periplasm) | N-Acetylmuramate [extracellular space] → N-Acetylmuramate [periplasm] | several | - | NP_414776.1 or NP_415449.1 or NP_415895.1 or NP_416719.1 or YP_009518782.1 | -
ACONCtex: Cisaconitat transport via diffusion extracellular to periplasm | Cis-Aconitate [extracellular space] ⇌ Cis-Aconitate [periplasm] | several | - | NP_414776.1 or NP_415895.1 or NP_416719.1 or YP_009518782.1 | -
ACSERtex: O-Acetyl-L-serine transport via diffusion (extracellular to periplasm) | O-Acetyl-L-serine [extracellular space] ⇌ O-Acetyl-L-serine [periplasm] | several | - | NP_414776.1 or NP_415449.1 or NP_415895.1 or NP_416719.1 or YP_009518782.1 | -
ACtex: Acetate transport via diffusion (extracellular to periplasm) | Acetate [extracellular space] ⇌ Acetate [periplasm] | several | - | NP_414776.1 or NP_415449.1 or NP_415895.1 or NP_416719.1 or NP_417096.1 or YP_009518782.1 or YP_026228.1 | -
ADEtex: Adenine transport via diffusion (extracellular to periplasm) | Adenine [extracellular space] ⇌ Adenine [periplasm] | several | - | NP_414776.1 or NP_415449.1 or NP_415895.1 or NP_416719.1 or YP_009518782.1 | -
AGMtex: Agmatine transport via diffusion (extracellular to periplasm) | Agmatine [extracellular space] ⇌ Agmatine [periplasm] | several | - | NP_414776.1 or NP_415449.1 or NP_415895.1 or NP_416719.1 or YP_009518782.1 | -
AKGtex: Alpha-ketoglutarate transport via diffusion (extracellular to periplasm) | 2-Oxoglutarate [extracellular space] ⇌ 2-Oxoglutarate [periplasm] | several | - | NP_414776.1 or NP_415449.1 or NP_415895.1 or NP_416719.1 or YP_009518782.1 | -
ALAALAtex: D-alanyl-D-alanine (DalaDala) transport via diffusion (extracellular to periplasm) | D-Alanyl-D-alanine [extracellular space] ⇌ D-Alanyl-D-alanine [periplasm] | several | - | NP_414776.1 or NP_415449.1 or NP_415895.1 or NP_416719.1 or YP_009518782.1 | -
ALAtex: L-alanine transport via diffusion (extracellular to periplasm) | L-Alanine [extracellular space] ⇌ L-Alanine [periplasm] | several | - | NP_414776.1 or NP_415449.1 or NP_415895.1 or NP_416719.1 or YP_009518782.1 | -
ALLTNtex: Allantoin transport via diffusion (extracellular to periplasm) | Allantoin [extracellular space] ⇌ Allantoin [periplasm] | several | - | NP_414776.1 or NP_415449.1 or NP_415895.1 or NP_416719.1 or YP_009518782.1 | -
ALLtex: Allose transport via diffusion (extracellular to periplasm) | D-Allose [extracellular space] ⇌ D-Allose [periplasm] | several | - | NP_414776.1 or NP_415449.1 or NP_415895.1 or NP_416719.1 or YP_009518782.1 | -
AMPtex: AMP transport via diffusion (extracellular to periplasm) | AMP [extracellular space] ⇌ AMP [periplasm] | several | - | NP_414776.1 or NP_415449.1 or NP_415895.1 or NP_416719.1 or YP_009518782.1 | -
ANHGMtex: GlcNAc-anhMurNAc transport via diffusion (extracellular to periplasm) | N-Acetyl-D-glucosamine(anhydrous)N-Acetylmuramic acid [extracellular space] ⇌ N-Acetyl-D-glucosamine(anhydrous)N-Acetylmuramic acid [periplasm] | several | - | NP_414776.1 or NP_415449.1 or NP_415895.1 or NP_416719.1 or YP_009518782.1 | -
ARBTtex: Arbutin transport via diffusion (extracellular to periplasm) | Arbutin [extracellular space] → Arbutin [periplasm] | several | - | NP_414776.1 or NP_415449.1 or NP_415895.1 or NP_416719.1 or YP_009518782.1 | -
ARBtex: L-arabinose transport via diffusion (extracellular to periplasm) | L-Arabinose [extracellular space] ⇌ L-Arabinose [periplasm] | several | - | NP_414776.1 or NP_415449.1 or NP_415895.1 or NP_416719.1 or YP_009518782.1 | -
ARGtex: L-arginine transport via diffusion (extracellular to periplasm) | L-Arginine [extracellular space] ⇌ L-Arginine [periplasm] | several | - | NP_414776.1 or NP_415449.1 or NP_415895.1 or NP_416719.1 or YP_009518782.1 | -
ASCBtex: L-ascorbate transport via diffusion (extracellular to periplasm) | L-Ascorbate [extracellular space] ⇌ L-Ascorbate [periplasm] | several | - | NP_414776.1 or NP_415449.1 or NP_415895.1 or NP_416719.1 or YP_009518782.1 | -
ASNtex: L-asparagine transport via diffusion (extracellular to periplasm) | L-Asparagine [extracellular space] ⇌ L-Asparagine [periplasm] | several | - | NP_414776.1 or NP_415449.1 or NP_415895.1 or NP_416719.1 or YP_009518782.1 | -
ASO3tex: Arsenite transport via diffusion (extracellular to periplasm) | Arsenite [extracellular space] ⇌ Arsenite [periplasm] | several | - | NP_414776.1 or NP_415449.1 or NP_415895.1 or NP_416719.1 or YP_009518782.1 | -
ASPtex: L-aspartate transport via diffusion (extracellular to periplasm) | L-Aspartate [extracellular space] ⇌ L-Aspartate [periplasm] | several | - | NP_414776.1 or NP_415449.1 or NP_415895.1 or NP_416719.1 or YP_009518782.1 | -
BALAtex: Beta-alanine transport via diffusion (extracellular to periplasm) | Beta-Alanine [extracellular space] ⇌ Beta-Alanine [periplasm] | several | - | NP_414776.1 or NP_415449.1 or NP_415895.1 or NP_416719.1 or YP_009518782.1 | -
BUTSO3tex: Butanesulfonate transport via diffusion (extracellular to periplasm) | Butanesulfonate [extracellular space] ⇌ Butanesulfonate [periplasm] | several | - | NP_414776.1 or NP_415449.1 or NP_415895.1 or NP_416719.1 or NP_417096.1 or YP_009518782.1 or YP_026228.1 | -
BUTtex: Butyrate transport via diffusion (extracellular to periplasm) | Butyrate (n-C4:0) [extracellular space] ⇌ Butyrate (n-C4:0) [periplasm] | several | - | NP_414776.1 or NP_415449.1 or NP_415895.1 or NP_416719.1 or NP_417096.1 or YP_009518782.1 or YP_026228.1 | -
CA2tex: Calcium (Ca+2) transport via diffusion (extracellular to periplasm) | Calcium [extracellular space] ⇌ Calcium [periplasm] | several | 3.6.3.8 | NP_414776.1 or NP_415449.1 or NP_415895.1 or NP_416719.1 or NP_417096.1 or YP_009518782.1 or YP_026228.1 | -
CD2tex: Cadmium (Cd+2) transport via diffusion (extracellular to periplasm) | Cadmium [extracellular space] ⇌ Cadmium [periplasm] | several | - | NP_414776.1 or NP_415449.1 or NP_415895.1 or NP_416719.1 or NP_417096.1 or YP_009518782.1 or YP_026228.1 | -
CGLYtex: L-Cysteinylglycine transport via diffusion (extracellular to periplasm) | Cys Gly [extracellular space] ⇌ Cys Gly [periplasm] | several | - | NP_414776.1 or NP_415449.1 or NP_415895.1 or NP_416719.1 or YP_009518782.1 | -
CHLtex: Choline transport via diffusion (extracellular to periplasm) | Choline [extracellular space] ⇌ Choline [periplasm] | several | - | NP_414776.1 or NP_415449.1 or NP_415895.1 or NP_416719.1 or YP_009518782.1 | -
CHTBStex: Chitobiose transport via diffusion (extracellular to periplasm) | N,N'-diacetylchitobiose [extracellular space] ⇌ N,N'-diacetylchitobiose [periplasm] | several | - | NP_414776.1 or NP_415207.1 or NP_415449.1 or NP_415895.1 or NP_416719.1 or YP_009518782.1 | -
CITtex: Citrate transport via diffusion (extracellular to periplasm) | Citrate [extracellular space] ⇌ Citrate [periplasm] | several | - | NP_414776.1 or NP_415449.1 or NP_415895.1 or NP_416719.1 or YP_009518782.1 | -
CLBtex: Cellobiose transport transport via diffusion extracellular to periplasm | Cellobiose [extracellular space] ⇌ Cellobiose [periplasm] | several | - | NP_414776.1 or NP_415449.1 or NP_415895.1 or NP_416719.1 | -
CLtex: Chloride (Cl-1) transport via diffusion (extracellular to periplasm) | Chloride [extracellular space] ⇌ Chloride [periplasm] | several | - | NP_414776.1 or NP_415449.1 or NP_415895.1 or NP_416719.1 or NP_417096.1 or YP_009518782.1 or YP_026228.1 | -
CMPtex: CMP transport via diffusion (extracellular to periplasm) | CMP [extracellular space] ⇌ CMP [periplasm] | several | - | NP_414776.1 or NP_415449.1 or NP_415895.1 or NP_416719.1 or YP_009518782.1 | -
CMtex: Chloramphenicol transport via diffusion (extracellular to periplasm) | Chloramphenicol [extracellular space] ⇌ Chloramphenicol [periplasm] | several | - | NP_414776.1 or NP_415449.1 or NP_415895.1 or NP_416719.1 or YP_009518782.1 | -
CO2tex: CO2 transport via diffusion (extracellular to periplasm) | CO2 [extracellular space] ⇌ CO2 [periplasm] | several | - | NP_414776.1 or NP_415449.1 or NP_415895.1 or NP_416719.1 or NP_417096.1 or YP_009518782.1 or YP_026228.1 (can also be spontaneous) | -
COBALT2tex: Cobalt (Co+2) transport via diffusion (extracellular to periplasm) | Co2+ [extracellular space] ⇌ Co2+ [periplasm] | several | - | NP_414776.1 or NP_415449.1 or NP_415895.1 or NP_416719.1 or NP_417096.1 or YP_009518782.1 or YP_026228.1 | -
CRNtex: L-carnitine transport via diffusion (extracellular to periplasm) | L-Carnitine [extracellular space] ⇌ L-Carnitine [periplasm] | several | - | NP_414776.1 or NP_415449.1 or NP_415895.1 or NP_416719.1 or YP_009518782.1 | -
CSNtex: Cytosine transport via diffusion (extracellular to periplasm) | Cytosine [extracellular space] ⇌ Cytosine [periplasm] | several | - | NP_414776.1 or NP_415449.1 or NP_415895.1 or NP_416719.1 or YP_009518782.1 | -
CU2tex: Copper (Cu+2) transport via diffusion (extracellular to periplasm) | Copper [extracellular space] ⇌ Copper [periplasm] | several | - | NP_414776.1 or NP_415449.1 or NP_415895.1 or NP_416719.1 or NP_417096.1 or YP_009518782.1 or YP_026228.1 | -
CUtex: Copper (Cu+1) transport via diffusion (extracellular to periplasm) | Cu+ [extracellular space] ⇌ Cu+ [periplasm] | several | - | NP_414776.1 or NP_415449.1 or NP_415895.1 or NP_416719.1 or NP_417096.1 or YP_009518782.1 or YP_026228.1 | -
CYANtex: Cyanide transport via diffusion (extracellular to periplasm) | Hydrogen cyanide [extracellular space] ⇌ Hydrogen cyanide [periplasm] | several | - | NP_414776.1 or NP_415449.1 or NP_415895.1 or NP_416719.1 or YP_009518782.1 | -
CYNTtex: Cyanate transport via diffusion (extracellular to periplasm) | Cyanate [extracellular space] ⇌ Cyanate [periplasm] | several | - | NP_414776.1 or NP_415449.1 or NP_415895.1 or NP_416719.1 or YP_009518782.1 | -
CYSDtex: D-cysteine transport via diffusion (extracellular to periplasm) | D-Cysteine [extracellular space] ⇌ D-Cysteine [periplasm] | several | - | NP_414776.1 or NP_415449.1 or NP_415895.1 or NP_416719.1 or YP_009518782.1 | -
CYStex: L-cysteine transport via diffusion (extracellular to periplasm) | L-Cysteine [extracellular space] ⇌ L-Cysteine [periplasm] | several | - | NP_414776.1 or NP_415449.1 or NP_415895.1 or NP_416719.1 or YP_009518782.1 | -
CYTDtex: Cytidine transport via diffusion (extracellular to periplasm) | Cytidine [extracellular space] ⇌ Cytidine [periplasm] | several | - | NP_414776.1 or NP_415449.1 or NP_415895.1 or NP_416719.1 or YP_009518782.1 | -
DALAtex: D-Alanine transport via diffusion (extracellular to periplasm) | D-Alanine [extracellular space] ⇌ D-Alanine [periplasm] | several | - | NP_414776.1 or NP_415449.1 or NP_415895.1 or NP_416719.1 or YP_009518782.1 | -
DAMPtex: DAMP transport via diffusion (extracellular to periplasm) | DAMP [extracellular space] ⇌ DAMP [periplasm] | several | - | NP_414776.1 or NP_415449.1 or NP_415895.1 or NP_416719.1 or YP_009518782.1 | -
DAPtex: 1,5-Diaminopentane transport via diffusion (extracellular to periplasm) | 1,5-Diaminopentane [extracellular space] ⇌ 1,5-Diaminopentane [periplasm] | several | - | NP_414776.1 or NP_415449.1 or NP_415895.1 or NP_416719.1 or YP_009518782.1 | -
DARBtex: D-arabinose transport via diffusion (extracellular to periplasm) | D Arabinose [extracellular space] ⇌ D Arabinose [periplasm] | several | - | NP_414776.1 or NP_415449.1 or NP_415895.1 or NP_416719.1 | -
DCAtex: Decanoate transport via diffusion (extracellular to periplasm) | Decanoate (n-C10:0) [extracellular space] ⇌ Decanoate (n-C10:0) [periplasm] | several | - | NP_414776.1 or NP_415449.1 or NP_415895.1 or NP_416719.1 or YP_009518782.1 | -
DCMPtex: DCMP transport via diffusion (extracellular to periplasm) | DCMP [extracellular space] ⇌ DCMP [periplasm] | several | - | NP_414776.1 or NP_415449.1 or NP_415895.1 or NP_416719.1 or YP_009518782.1 | -
DDGLCNtex: 2-dehydro-3-deoxy-D-gluconate transport via diffusion (extracellular to periplasm) | 2-Dehydro-3-deoxy-D-gluconate [extracellular space] ⇌ 2-Dehydro-3-deoxy-D-gluconate [periplasm] | several | - | NP_414776.1 or NP_415449.1 or NP_415895.1 or NP_416719.1 or YP_009518782.1 | -
DGMPtex: DGMP transport via diffusion (extracellular to periplasm) | DGMP [extracellular space] ⇌ DGMP [periplasm] | several | - | NP_414776.1 or NP_415449.1 or NP_415895.1 or NP_416719.1 or YP_009518782.1 | -
DGSNtex: Deoxyguanosine transport via diffusion (extracellular to periplasm) | Deoxyguanosine [extracellular space] ⇌ Deoxyguanosine [periplasm] | several | - | NP_414776.1 or NP_415449.1 or NP_415895.1 or NP_416719.1 or YP_009518782.1 | -
DHAtex: Dihydroxyacetone transport via diffusion (extracellular to periplasm) | Dihydroxyacetone [extracellular space] ⇌ Dihydroxyacetone [periplasm] | several | - | NP_414776.1 or NP_415449.1 or NP_415895.1 or NP_416719.1 or YP_009518782.1 | -
DIMPtex: DIMP transport via diffusion (extracellular to periplasm) | DIMP C10H12N4O7P [extracellular space] ⇌ DIMP C10H12N4O7P [periplasm] | several | - | NP_414776.1 or NP_415449.1 or NP_415895.1 or NP_416719.1 or YP_009518782.1 | -
DINStex: Deoxyinosine transport via diffusion (extracellular to periplasm) | Deoxyinosine [extracellular space] ⇌ Deoxyinosine [periplasm] | several | - | NP_414776.1 or NP_415449.1 or NP_415895.1 or NP_416719.1 or YP_009518782.1 | -
DMSOtex: Dimethyl sulfoxide transport via diffusion (extracellular to periplasm) | Dimethyl sulfoxide [extracellular space] ⇌ Dimethyl sulfoxide [periplasm] | several | - | NP_414776.1 or NP_415449.1 or NP_415895.1 or NP_416719.1 or YP_009518782.1 | -
DMStex: Dimethyl sulfide transport via diffusion (extracellular to periplasm) | Dimethyl sulfide [extracellular space] ⇌ Dimethyl sulfide [periplasm] | several | - | NP_414776.1 or NP_415449.1 or NP_415895.1 or NP_416719.1 or YP_009518782.1 | -
DOPAtex: Dopamine transport via diffusion (extracellular to periplasm) | Dopamine [extracellular space] ⇌ Dopamine [periplasm] | several | - | NP_414776.1 or NP_415449.1 or NP_415895.1 or NP_416719.1 or YP_009518782.1 | -
DOXRBCNtex: Doxorubicin transport via diffusion (extracellular to periplasm) | Doxorubicin [extracellular space] ⇌ Doxorubicin [periplasm] | several | - | NP_414776.1 or NP_415449.1 or NP_415895.1 or NP_416719.1 or YP_009518782.1 | -
DSERtex: D-serine transport via diffusion (extracellular to periplasm) | D-Serine [extracellular space] ⇌ D-Serine [periplasm] | several | - | NP_414776.1 or NP_415449.1 or NP_415895.1 or NP_416719.1 or YP_009518782.1 | -
DTMPtex: DTMP transport via diffusion (extracellular to periplasm) | DTMP [extracellular space] ⇌ DTMP [periplasm] | several | - | NP_414776.1 or NP_415449.1 or NP_415895.1 or NP_416719.1 or YP_009518782.1 | -
DUMPtex: DUMP transport via diffusion (extracellular to periplasm) | DUMP [extracellular space] ⇌ DUMP [periplasm] | several | - | NP_414776.1 or NP_415449.1 or NP_415895.1 or NP_416719.1 or YP_009518782.1 | -
DXYLONtex: D-xylonate transport via diffusion (extracellular) | D-Xylonate [extracellular space] ⇌ D-Xylonate [periplasm] | several | - | NP_415449.1 or NP_415895.1 or NP_416719.1 | -
D_LACtex: D-lactate transport via diffusion (extracellular to periplasm) | D-Lactate [extracellular space] ⇌ D-Lactate [periplasm] | several | - | NP_414776.1 or NP_415449.1 or NP_415895.1 or NP_416719.1 or YP_009518782.1 | -
ETHAtex: Ethanolamine transport via diffusion (extracellular) | Ethanolamine [extracellular space] ⇌ Ethanolamine [periplasm] | several | - | NP_414776.1 or NP_415449.1 or NP_415895.1 or NP_416719.1 or YP_009518782.1 | -
ETHSO3tex: Ethanesulfonate transport via diffusion (extracellular to periplasm) | Ethanesulfonate [extracellular space] ⇌ Ethanesulfonate [periplasm] | several | - | NP_414776.1 or NP_415449.1 or NP_415895.1 or NP_416719.1 or NP_417096.1 or YP_009518782.1 or YP_026228.1 | -
ETOHtex: Ethanol transport via diffusion (extracellular to periplasm) | Ethanol [extracellular space] ⇌ Ethanol [periplasm] | several | - | NP_414776.1 or NP_415449.1 or NP_415895.1 or NP_416719.1 or NP_417096.1 or YP_009518782.1 or YP_026228.1 | -
F6Ptex: Fructose 6-phosphate transport via diffusion (extracellular to periplasm) | D-Fructose 6-phosphate [extracellular space] ⇌ D-Fructose 6-phosphate [periplasm] | several | - | NP_414776.1 or NP_415449.1 or NP_415895.1 or NP_416719.1 or YP_009518782.1 | -
FALDtex: Formaldehyde transport via diffusion (extracellular to periplasm) | Formaldehyde [extracellular space] ⇌ Formaldehyde [periplasm] | several | - | NP_414776.1 or NP_415449.1 or NP_415895.1 or NP_416719.1 or YP_009518782.1 | -
FE2tex: Iron (II) transport via diffusion (extracellular to periplasm) | Fe2+ [extracellular space] ⇌ Fe2+ [periplasm] | several | - | NP_414776.1 or NP_415449.1 or NP_415895.1 or NP_416719.1 or NP_417006.2 or NP_417096.1 or YP_009518782.1 or YP_026228.1 | -
FE3tex: Iron (III) transport via diffusion (extracellular to periplasm) | Iron (Fe3+) [extracellular space] ⇌ Iron (Fe3+) [periplasm] | several | - | NP_414776.1 or NP_415449.1 or NP_415895.1 or NP_416719.1 or NP_417096.1 or YP_009518782.1 or YP_026228.1 | -
FOAMtex: Formamide transport via diffusion extracellular to periplasm | Formamide [extracellular space] ⇌ Formamide [periplasm] | several | - | NP_414776.1 or NP_415895.1 or NP_416719.1 or YP_009518782.1 | -
FORtex: Formate transport via diffusion (extracellular to periplasm) | Formate [extracellular space] ⇌ Formate [periplasm] | several | - | NP_414776.1 or NP_415449.1 or NP_415895.1 or NP_416719.1 or NP_417096.1 or YP_009518782.1 or YP_026228.1 | -
FRULYStex: Fructoselysine transporter via diffusion (extracellular) | Fructoselysine [extracellular space] ⇌ Fructoselysine [periplasm] | several | - | NP_414776.1 or NP_415449.1 or NP_415895.1 or NP_416719.1 or YP_009518782.1 | -
FRUURtex: D-fructuronate transport via diffusion (extracellular) | D-Fructuronate [extracellular space] ⇌ D-Fructuronate [periplasm] | several | - | NP_414776.1 or NP_415449.1 or NP_415895.1 or NP_416719.1 or YP_009518782.1 | -
FRUtex: D-fructose transport via diffusion (extracellular to periplasm) | D-Fructose [extracellular space] ⇌ D-Fructose [periplasm] | several | - | NP_414776.1 or NP_415449.1 or NP_415895.1 or NP_416719.1 or YP_009518782.1 | -
FUCtex: L-fucose transport via diffusion (extracellular to periplasm) | L-Fucose [extracellular space] ⇌ L-Fucose [periplasm] | several | - | NP_414776.1 or NP_415449.1 or NP_415895.1 or NP_416719.1 or YP_009518782.1 | -
FUMtex: Fumarate transport via diffusion (extracellular to periplasm) | Fumarate [extracellular space] ⇌ Fumarate [periplasm] | several | - | NP_414776.1 or NP_415449.1 or NP_415895.1 or NP_416719.1 or YP_009518782.1 | -
FUSAtex: Fusidic acid transport via diffusion (extracellular to periplasm) | Fusidic acid [extracellular space] ⇌ Fusidic acid [periplasm] | several | - | NP_414776.1 or NP_415449.1 or NP_415895.1 or NP_416719.1 or YP_009518782.1 | -
G1Ptex: D-glucose 1-phosphate transport via diffusion | D-Glucose 1-phosphate [extracellular space] ⇌ D-Glucose 1-phosphate [periplasm] | several | - | NP_414776.1 or NP_415449.1 or NP_415895.1 or NP_416719.1 or YP_009518782.1 | -
G3PCtex: Glycero-3-phosphocholine transport via diffusion (extracellular to periplasm) | Sn-Glycero-3-phosphocholine [extracellular space] ⇌ Sn-Glycero-3-phosphocholine [periplasm] | several | - | NP_414776.1 or NP_415449.1 or NP_415895.1 or NP_416719.1 or YP_009518782.1 | -
G3PEtex: Glycero-3-phosphoethanolamine transport via diffusion (extracellular to periplasm) | Sn-Glycero-3-phosphoethanolamine [extracellular space] ⇌ Sn-Glycero-3-phosphoethanolamine [periplasm] | several | - | NP_414776.1 or NP_415449.1 or NP_415895.1 or NP_416719.1 or YP_009518782.1 | -
G3PGtex: Glycerophoglycerol transport via diffusion (extracellular to periplasm) | Glycerophosphoglycerol [extracellular space] ⇌ Glycerophosphoglycerol [periplasm] | several | - | NP_414776.1 or NP_415449.1 or NP_415895.1 or NP_416719.1 or YP_009518782.1 | -
G3PItex: Glycero-3-phospho-1-inositol transport via diffusion (extracellular to periplasm) | Sn-Glycero-3-phospho-1-inositol [extracellular space] ⇌ Sn-Glycero-3-phospho-1-inositol [periplasm] | several | - | NP_414776.1 or NP_415449.1 or NP_415895.1 or NP_416719.1 or YP_009518782.1 | -
G3PStex: Glycerophosphserine transport via diffusion (extracellular to periplasm) | Glycerophosphoserine [extracellular space] ⇌ Glycerophosphoserine [periplasm] | several | - | NP_414776.1 or NP_415449.1 or NP_415895.1 or NP_416719.1 or YP_009518782.1 | -
G6Ptex: Glucose 6-phosphate transport via diffusion (extracellular to periplasm) | D-Glucose 6-phosphate [extracellular space] ⇌ D-Glucose 6-phosphate [periplasm] | several | - | NP_414776.1 or NP_415449.1 or NP_415895.1 or NP_416719.1 or YP_009518782.1 | -
GAL1Ptex: D-galactose 1-phosphate transport via diffusion (extracellular to periplasm) | Alpha-D-Galactose 1-phosphate [extracellular space] ⇌ Alpha-D-Galactose 1-phosphate [periplasm] | several | - | NP_414776.1 or NP_415449.1 or NP_415895.1 or NP_416719.1 or YP_009518782.1 | -
GALAMtex: D Galactosamine transport transport via diffusion extracellular to periplasm | D Galactosamine C6H13NO5 [extracellular space] ⇌ D Galactosamine C6H13NO5 [periplasm] | several | - | NP_414776.1 or NP_415449.1 or NP_415895.1 or NP_416719.1 | -
GALBDtex: Beta D-galactose transport via diffusion (extracellular to periplasm) | Beta D-Galactose [extracellular space] ⇌ Beta D-Galactose [periplasm] | several | - | NP_414776.1 or NP_415449.1 or NP_415895.1 or NP_416719.1 or YP_009518782.1 | -
GALCTNLtex: L-galactonate transport via diffusion (extracellular to periplasm) | L-Galactonate [extracellular space] ⇌ L-Galactonate [periplasm] | several | - | NP_414776.1 or NP_415449.1 or NP_415895.1 or NP_416719.1 or YP_009518782.1 | -
GALCTNtex: D-galactonate transport via diffusion (extracellular to periplasm) | D-Galactonate [extracellular space] ⇌ D-Galactonate [periplasm] | several | - | NP_414776.1 or NP_415449.1 or NP_415895.1 or NP_416719.1 or YP_009518782.1 | -
GALCTtex: D-galactarte transport via diffusion (extracellular to periplasm) | D-Galactarate [extracellular space] ⇌ D-Galactarate [periplasm] | several | - | NP_414776.1 or NP_415449.1 or NP_415895.1 or NP_416719.1 or YP_009518782.1 | -
GALTtex: Galactitol transport via diffusion (extracellular to periplasm) | Galactitol [extracellular space] ⇌ Galactitol [periplasm] | several | - | NP_414776.1 or NP_415449.1 or NP_415895.1 or NP_416719.1 or YP_009518782.1 | -
GALURtex: D-galacturonate transport via diffusion (extracellular to periplasm) | D-Galacturonate [extracellular space] ⇌ D-Galacturonate [periplasm] | several | - | NP_414776.1 or NP_415449.1 or NP_415895.1 or NP_416719.1 or NP_417096.1 or YP_009518782.1 or YP_026228.1 | -
GALtex: D-galactose transport via diffusion (extracellular to periplasm) | D-Galactose [extracellular space] ⇌ D-Galactose [periplasm] | several | - | NP_414776.1 or NP_415449.1 or NP_415895.1 or NP_416719.1 or YP_009518782.1 | -
GAMAN6Ptex: D-glucosamine 6-phosphate transport via diffusion (extracellular to periplasm) | D-Glucosamine 6-phosphate [extracellular space] ⇌ D-Glucosamine 6-phosphate [periplasm] | several | - | NP_414776.1 or NP_415449.1 or NP_415895.1 or NP_416719.1 or YP_009518782.1 | -
GAMtex: D-glucosamine transport via diffusion (extracellular to periplasm) | D-Glucosamine [extracellular space] ⇌ D-Glucosamine [periplasm] | several | - | NP_414776.1 or NP_415449.1 or NP_415895.1 or NP_416719.1 or YP_009518782.1 | -
GBBTNtex: Gamma-butyrobetaine transport via diffusion (extracellular to periplasm) | Gamma-butyrobetaine [extracellular space] ⇌ Gamma-butyrobetaine [periplasm] | several | - | NP_414776.1 or NP_415449.1 or NP_415895.1 or NP_416719.1 or YP_009518782.1 | -
GDPtex: GDP transport via diffusion (extracellular to periplasm) | GDP [extracellular space] ⇌ GDP [periplasm] | several | - | NP_414776.1 or NP_415449.1 or NP_415895.1 or NP_416719.1 or YP_009518782.1 | -
GLCNtex: D-gluconate transport via diffusion (extracellular to periplasm) | D-Gluconate [extracellular space] ⇌ D-Gluconate [periplasm] | several | - | NP_414776.1 or NP_415449.1 or NP_415895.1 or NP_416719.1 or YP_009518782.1 | -
GLCRtex: D-glucarate transport via diffusion (extracellular to periplasm) | D-Glucarate [extracellular space] ⇌ D-Glucarate [periplasm] | several | - | NP_414776.1 or NP_415449.1 or NP_415895.1 or NP_416719.1 or YP_009518782.1 | -
GLCUR1Ptex: D-glucuronate 1-phosphate transport via diffusion (extracellular to periplasm) | D-Glucuronate 1-phosphate [extracellular space] ⇌ D-Glucuronate 1-phosphate [periplasm] | several | - | NP_414776.1 or NP_415449.1 or NP_415895.1 or NP_416719.1 or YP_009518782.1 | -
GLCURtex: D-glucuronat transport via diffusion (extracellular to periplasm) | D-Glucuronate [extracellular space] ⇌ D-Glucuronate [periplasm] | several | - | NP_414776.1 or NP_415449.1 or NP_415895.1 or NP_416719.1 or NP_417096.1 or YP_009518782.1 or YP_026228.1 | -
GLCtex: Glucose transport via diffusion (extracellular to periplasm) | D-Glucose [extracellular space] ⇌ D-Glucose [periplasm] | several | - | NP_414776.1 or NP_415449.1 or NP_415895.1 or NP_416719.1 | -
GLNtex: L-glutamine transport via diffusion (extracellular to periplasm) | L-Glutamine [extracellular space] ⇌ L-Glutamine [periplasm] | several | - | NP_414776.1 or NP_415449.1 or NP_415895.1 or NP_416719.1 or YP_009518782.1 | -
GLUtex: L-glutamate transport via diffusion (extracellular to periplasm) | L-Glutamate [extracellular space] ⇌ L-Glutamate [periplasm] | several | - | NP_414776.1 or NP_415449.1 or NP_415895.1 or NP_416719.1 or YP_009518782.1 | -
GLYALDtex: Glyceraldehyde transport via diffusion (extracellular to periplasm) | D-Glyceraldehyde [extracellular space] ⇌ D-Glyceraldehyde [periplasm] | several | - | NP_414776.1 or NP_415449.1 or NP_415895.1 or NP_416719.1 or YP_009518782.1 | -
GLYBtex: Glycine betaine transport via diffusion (extracellular to periplasm) | Glycine betaine [extracellular space] ⇌ Glycine betaine [periplasm] | several | - | NP_414776.1 or NP_415449.1 or NP_415895.1 or NP_416719.1 or YP_009518782.1 | -
GLYC2Ptex: Glycerol-2-phosphate transport via diffusion (extracellular to periplasm) | Glycerol 2-phosphate [extracellular space] ⇌ Glycerol 2-phosphate [periplasm] | several | - | NP_414776.1 or NP_415449.1 or NP_415895.1 or NP_416719.1 or YP_009518782.1 | -
GLYC3Ptex: Glycerol-3-phosphate transport via diffusion (extracellular to periplasm) | Glycerol 3-phosphate [extracellular space] ⇌ Glycerol 3-phosphate [periplasm] | several | - | NP_414776.1 or NP_415449.1 or NP_415895.1 or NP_416719.1 or YP_009518782.1 | -